Purine and Pyrimidine Biosynthesis in Klebsiella oxytoca CAV1374
Subsystem of EMBL GEMs Klebsiella oxytoca CAV1374, a genome-scale metabolic model of Klebsiella oxytoca CAV1374. It holds 25 reactions and 26 genes.
The model file names no subsystems; reactions are grouped by the subsystem or pathway that their identifiers have in BiGG, VMH, KEGG or MetaCyc, so a group may be only a fragment of its pathway.

1. Phosphoribosylaminoimidazole carboxylase (mutase rxn) (AIRC3), EC 5.4.99.18
   5-amino-1-(5-phospho-D-ribosyl)imidazole-4-carboxylate ⇌ 5-phosphoribosyl-5-carboxyaminoimidazole  (cytosol)
   Genes: WP_004848424.1

2. Aspartate carbamoyltransferase (ASPCT), EC 2.1.3.2
   L-Aspartate + Carbamoyl phosphate → N-Carbamoyl-L-aspartate + H+ + Phosphate  (cytosol)
   Genes: WP_014227670.1 or (pyrI and WP_014227670.1)

3. Dihydroorotase (DHORTS), EC 3.5.2.3
   (S)-Dihydroorotate + H2O ⇌ N-Carbamoyl-L-aspartate + H+  (cytosol)
   Genes: WP_014838079.1

4. CTP synthase (glutamine) (CTPS2), EC 6.3.4.2
   ATP + L-Glutamine + H2O + UTP → ADP + CTP + L-Glutamate + 2 H+ + Phosphate  (cytosol)
   Genes: pyrG or WP_032749536.1 or WP_032749721.1

5. Dihydoorotic acid dehydrogenase (quinone8) (DHORD2)
   (S)-Dihydroorotate + Ubiquinone-8 → Orotate + Ubiquinol-8  (cytosol)
   Genes: WP_004130996.1

6. Orotate phosphoribosyltransferase (ORPT), EC 2.4.2.10
   Orotidine 5'-phosphate + Diphosphate ⇌ Orotate + 5-Phospho-alpha-D-ribose 1-diphosphate  (cytosol)
   Genes: WP_004855508.1

7. Glutamine phosphoribosyldiphosphate amidotransferase (GLUPRT), EC 2.4.2.14
   L-Glutamine + H2O + 5-Phospho-alpha-D-ribose 1-diphosphate → L-Glutamate + Diphosphate + 5-Phospho-beta-D-ribosylamine  (cytosol)
   Genes: WP_004123211.1

8. Phosphoribosylglycinamide synthase (PRAGSr), EC 6.3.4.13
   ATP + Glycine + 5-Phospho-beta-D-ribosylamine ⇌ ADP + N1-(5-Phospho-D-ribosyl)glycinamide + H+ + Phosphate  (cytosol)
   Genes: WP_032747452.1

9. Phosphoribosylglycinamide formyltransferase (GARFT), EC 2.1.2.2
   10-Formyltetrahydrofolate + N1-(5-Phospho-D-ribosyl)glycinamide ⇌ N2-Formyl-N1-(5-phospho-D-ribosyl)glycinamide + H+ + 5,6,7,8-Tetrahydrofolate  (cytosol)
   Genes: WP_004853109.1

10. Phosphoribosylformylglycinamidine synthase (PRFGS), EC 6.3.5.3
   ATP + N2-Formyl-N1-(5-phospho-D-ribosyl)glycinamide + L-Glutamine + H2O → ADP + 2-(Formamido)-N1-(5-phospho-D-ribosyl)acetamidine + L-Glutamate + H+ + Phosphate  (cytosol)
   Genes: WP_032751925.1

11. Phosphoribosylaminoimidazole synthase (PRAIS), EC 6.3.3.1
   ATP + 2-(Formamido)-N1-(5-phospho-D-ribosyl)acetamidine → ADP + 5-amino-1-(5-phospho-D-ribosyl)imidazole + 2 H+ + Phosphate  (cytosol)
   Genes: WP_047723135.1

12. Phosphoribosylaminoimidazole carboxylase (AIRC2), EC 6.3.4.18
   5-amino-1-(5-phospho-D-ribosyl)imidazole + ATP + Bicarbonate → 5-phosphoribosyl-5-carboxyaminoimidazole + ADP + H+ + Phosphate  (cytosol)
   Genes: WP_014228235.1

13. Phosphoribosylaminoimidazolecarboxamide formyltransferase (AICART), EC 2.1.2.3
   10-Formyltetrahydrofolate + 5-Amino-1-(5-Phospho-D-ribosyl)imidazole-4-carboxamide ⇌ 5-Formamido-1-(5-phospho-D-ribosyl)imidazole-4-carboxamide + 5,6,7,8-Tetrahydrofolate  (cytosol)
   Genes: WP_004097693.1

14. IMP cyclohydrolase (IMPC), EC 3.5.4.10
   H2O + IMP ⇌ 5-Formamido-1-(5-phospho-D-ribosyl)imidazole-4-carboxamide  (cytosol)
   Genes: WP_004097693.1

15. GAR transformylase-T (GART), EC 2.1.2.-
   ATP + Formate + N1-(5-Phospho-D-ribosyl)glycinamide → ADP + N2-Formyl-N1-(5-phospho-D-ribosyl)glycinamide + H+ + Phosphate  (cytosol)
   Genes: WP_004852102.1

16. Dihydroorotic acid (menaquinone-8) (DHORD5)
   (S)-Dihydroorotate + Menaquinone 8 → Menaquinol 8 + Orotate  (cytosol)
   Genes: WP_004130996.1

17. Orotidine-5'-phosphate decarboxylase (OMPDC), EC 4.1.1.23
   H+ + Orotidine 5'-phosphate → CO2 + UMP  (cytosol)
   Genes: WP_014229016.1

18. Phosphoribosylaminoimidazolesuccinocarboxamide synthase (PRASCSi), EC 6.3.2.6
   5-amino-1-(5-phospho-D-ribosyl)imidazole-4-carboxylate + L-Aspartate + ATP → (S)-2-[5-Amino-1-(5-phospho-D-ribosyl)imidazole-4-carboxamido]succinate + ADP + H+ + Phosphate  (cytosol)
   Genes: purC

19. Adenylosuccinate lyase (ADSL2r), EC 4.3.2.2
   (S)-2-[5-Amino-1-(5-phospho-D-ribosyl)imidazole-4-carboxamido]succinate ⇌ 5-Amino-1-(5-Phospho-D-ribosyl)imidazole-4-carboxamide + Fumarate  (cytosol)
   Genes: WP_004131470.1

20. Adenylsuccinate lyase (ADSL1r), EC 4.3.2.2
   N6-(1,2-Dicarboxyethyl)-AMP ⇌ AMP + Fumarate  (cytosol)
   Genes: WP_004131470.1

21. Adenylosuccinate synthase (ADSS), EC 6.3.4.4
   L-Aspartate + GTP + IMP → N6-(1,2-Dicarboxyethyl)-AMP + GDP + 2 H+ + Phosphate  (cytosol)
   Genes: WP_032747626.1

22. GMP reductase (GMPR), EC 1.7.1.7
   GMP + 2 H+ + NADPH → IMP + NADP+ + Ammonium  (cytosol)
   Genes: WP_047724480.1

23. IMP dehydrogenase (IMPD), EC 1.1.1.205
   H2O + IMP + NAD+ → H+ + NADH + Xanthosine 5'-phosphate  (cytosol)
   Genes: WP_014230355.1

24. GMP synthase (GMPS), EC 6.3.5.2
   ATP + Ammonium + Xanthosine 5'-phosphate → AMP + GMP + 2 H+ + Diphosphate  (cytosol)
   Genes: WP_047723143.1

25. GMP synthase (GMPS2), EC 6.3.5.2
   ATP + L-Glutamine + H2O + Xanthosine 5'-phosphate → AMP + L-Glutamate + GMP + 2 H+ + Diphosphate  (cytosol)
   Genes: WP_004853173.1 or WP_047723143.1 or WP_047723884.1